ceramide and sphingolipid recycling and degradation (yeast) in an organism or community that the file does not name
Subsystem of bin_155 (David-Lee86/min-com-choc), a genome-scale metabolic model of an organism or community that the file does not name. It holds 16 reactions and 19 genes.

1. RXN-13730
   (4R)-4-hydroxy-N-[(2R)-2-hydroxy-very-long-chain-acyl]-1-O-[(1D-myo-inositol-1-O-yl)hydroxyphosphoryl]sphinganine + H2O => a very-long-chain (2'R)-2'-hydroxy-phytoceramide + 1D-myo-inositol 1-monophosphate + H+  (cytosol)

2. N-acylsphingosine amidohydrolase
   a very-long-chain (2'R)-2'-hydroxy-phytoceramide + H2O => a phytosphingosine + a very-long-chain (2R)-2-hydroxy fatty acid  (cytosol)
   Genes: bin_155_contig700_4604_5149_+

3. RXN-13732
   (4R)-4-hydroxy-N-[(2R)-2-hydroxy-very-long-chain-acyl]-1-O-[hydroxy(6-O-{6-O-[(1D-myo-inositol-1-O-yl)phosphoryl]-α-D-mannosyl}-1D-myo-inositol-1-O-yl)hydroxyphosphoryl]sphinganine + H2O => a very-long-chain (2'R)-2'-hydroxy-phytoceramide + phosphoinositol-α-mannoside-phosphoinositol  (cytosol)

4. RXN-13731
   (4R)-4-hydroxy-N-[(2R)-2-hydroxy-very-long-chain-acyl]-1-O-{[6-O-(α-D-mannosyl)-1D-myo-inositol-1-O-yl]hydroxyphosphoryl}sphinganine + H2O => a very-long-chain (2'R)-2'-hydroxy-phytoceramide + phosphoinositol-α-mannoside + H+  (cytosol)

5. N-acylsphingosine amidohydrolase
   a dihydroceramide + H2O => sphinganine + a carboxylate  (cytosol)
   Genes: bin_155_contig700_4604_5149_+

6. ATP:sphinganine 1-phosphotransferase
   sphinganine + ATP => H+ + sphinganine 1-phosphate + ADP  (cytosol)
   Genes: (bin_155_contig658_145_1347_-) or (bin_155_contig658_1_135_-)

7. dihydrosphingosine phosphatase
   sphinganine 1-phosphate + H2O => sphinganine + phosphate  (cytosol)

8. Sphinganine-1-phosphate pamlmitaldehyde-lyase
   sphinganine 1-phosphate => hexadecanal + O-phosphoethanolamine  (cytosol)
   Genes: bin_155_contig641_1_429_-

9. Palmitaldehyde:NAD+ oxidoreductase
   hexadecanal + NAD+ + H2O => palmitate + NADH + 2 H+  (cytosol)
   Genes: (bin_155_contig85_4064_4207_-) or (bin_155_contig93_5296_5745_+) or (bin_155_contig85_2843_2998_-) or (bin_155_contig93_4616_4888_+) or (bin_155_contig801_1692_1901_+) or (bin_155_contig801_1967_2473_+) or (bin_155_contig85_3255_3398_-) or (bin_155_contig801_2520_3032_+) or (bin_155_contig85_3595_3855_-)

10. Palmitate:CoA ligase (AMP-forming)
   palmitate + CoA + ATP => palmitoyl-CoA + diphosphate + AMP  (cytosol)
   Genes: (bin_155_contig604_398_754_+) or (bin_155_contig943_4151_4741_-) or (bin_155_contig604_672_995_+) or (bin_155_contig943_5085_5606_-) or (bin_155_contig604_1264_1437_+) or (bin_155_contig604_3_218_+)

11. RXN-20651
   pentadecanoate + CoA + ATP => pentadecanoyl-CoA + diphosphate + AMP  (cytosol)
   Genes: (bin_155_contig604_398_754_+) or (bin_155_contig943_4151_4741_-) or (bin_155_contig604_672_995_+) or (bin_155_contig943_5085_5606_-) or (bin_155_contig604_1264_1437_+) or (bin_155_contig604_3_218_+)

12. RXN-20649
   (R)-2-hydroxyhexadecanal + NAD+ + H2O => (R)-2-hydroxyhexadecanoate + NADH + 2 H+  (cytosol)
   Genes: (bin_155_contig85_4064_4207_-) or (bin_155_contig93_5296_5745_+) or (bin_155_contig85_2843_2998_-) or (bin_155_contig93_4616_4888_+) or (bin_155_contig801_1692_1901_+) or (bin_155_contig801_1967_2473_+) or (bin_155_contig85_3255_3398_-) or (bin_155_contig801_2520_3032_+) or (bin_155_contig85_3595_3855_-)

13. RXN-20650
   (R)-2-hydroxyhexadecanoate + dioxygen => pentadecanoate + CO2 + H2O  (cytosol)

14. sphingoid base phosphate phosphatase
   phytosphingosine (C18) 1-phosphate + H2O => phytosphingosine + phosphate  (cytosol)

15. PHS kinase
   phytosphingosine + ATP => phytosphingosine (C18) 1-phosphate + ADP + H+  (cytosol)
   Genes: (bin_155_contig658_145_1347_-) or (bin_155_contig658_1_135_-)

16. RXN-13729
   phytosphingosine (C18) 1-phosphate => (R)-2-hydroxyhexadecanal + O-phosphoethanolamine  (cytosol)
   Genes: bin_155_contig641_1_429_-

Genes: bin_155_contig604_398_754_+, bin_155_contig943_4151_4741_-, bin_155_contig604_672_995_+, bin_155_contig943_5085_5606_-, bin_155_contig604_1264_1437_+, bin_155_contig604_3_218_+, bin_155_contig85_4064_4207_-, bin_155_contig93_5296_5745_+, bin_155_contig85_2843_2998_-, bin_155_contig93_4616_4888_+, bin_155_contig801_1692_1901_+, bin_155_contig801_1967_2473_+, bin_155_contig85_3255_3398_-, bin_155_contig801_2520_3032_+, bin_155_contig85_3595_3855_-, bin_155_contig700_4604_5149_+, bin_155_contig658_145_1347_-, bin_155_contig658_1_135_-, bin_155_contig641_1_429_-